L_plantarum (behzadk/ParaGEM): 4 hydroxyphenylacetate catabolism
Organism: an organism or community that the file does not name
6 reactions and 2 genes.
The model file names no subsystems; reactions are grouped by the subsystem or pathway that their identifiers have in BiGG, VMH, KEGG or MetaCyc, so a group may be only a fragment of its pathway.

reaction | equation | compartment | EC | gene rule | PMID
4HOXPACMOF: 4 hydroxyphenylacetate 3 monooxygenase FADH2 | FADH2 + O2 + 4-Hydroxyphenylacetate => FAD + H2O + 3-4-Dihydroxyphenylacetate | cytosol | 1.14.14.9 | CCC77635_1 | -
DHPDO: 3 4 dihydroxyphenylacetate 2 3 dioxygenase | O2 + 3-4-Dihydroxyphenylacetate => H+ + 2-Hydroxy-5-carboxymethylmuconate-Semialdehyde | cytosol | 1.13.11.15 | - | -
CMCMSAD: 4 carboxy 2 hydroxymuconate 6 semialdehyde dehydrogenase | H2O + NAD+ + 2-Hydroxy-5-carboxymethylmuconate-Semialdehyde => 2 H+ + NADH + 5-Carboxymethyl-2-hydroxymuconate | cytosol | 1.2.1.60 | - | -
OPTCCL: 5 carboxy 2 oxohept 3 enedioate decarboxylation | H+ + 5-Carboxy-2-oxohept-3-enedioate => CO2 + 2-Hydroxyhepta-2-4-dienedioate | cytosol | - | CCC78369_1 | -
2HH24DDH: 2hh24dd hydratase | H2O + 2-Hydroxyhepta-2-4-dienedioate => 4-Hydroxy-2-ketopimelate | cytosol | - | - | -
4H2KPILY: 4h2kpi Lyase | 4-Hydroxy-2-ketopimelate => Pyruvate + Succinic semialdehyde | cytosol | 4.1.2.52 | - | -

Genes: CCC77635_1, CCC78369_1